One subsystem of model_Bpertussis_diamond_auto (BioSystemsUM/merlinv4_paper), a genome-scale metabolic model of an organism or community that the file does not name: 12 reactions and 23 genes.

1. 3-Aminopropanal + NAD+ + H2O <=> beta-Alanine + NADH + H+, EC 1.2.1.19, 1.2.1.5, 1.2.1.3
   H2O + 3-Aminopropanal + NAD+ <=> H+ + beta-Alanine + NADH  (inside)
   Genes: BP2303 or BP2157 or BP0465

2. beta-Alanine + 2-Oxoglutarate <=> 3-Oxopropanoate + L-Glutamate, EC 2.6.1.19, 2.6.1.55
   beta-Alanine + 2-Oxoglutarate <=> L-Glutamate + 3-Oxopropanoate  (inside)
   Genes: BP2298

3. 3-Oxopropanoate + CoA + NADP+ <=> Acetyl-CoA + CO2 + NADPH + H+, EC 1.2.1.18
   NADP+ + 3-Oxopropanoate + CoA <=> H+ + NADPH + CO2 + Acetyl-CoA  (inside)
   Genes: BP2417

4. Malonyl-CoA <=> Acetyl-CoA + CO2, EC 4.1.1.9
   Malonyl-CoA <=> CO2 + Acetyl-CoA  (inside)
   Genes: BP2062

5. 3-Oxopropanoate + CoA + NAD+ <=> Acetyl-CoA + CO2 + NADH + H+, EC 1.2.1.27, 1.2.1.18
   NAD+ + 3-Oxopropanoate + CoA <=> H+ + NADH + CO2 + Acetyl-CoA  (inside)
   Genes: BP1615 or BP2417 or BP2417

6. L-Alanine + 3-Oxopropanoate <=> Pyruvate + beta-Alanine, EC 2.6.1.18
   L-Alanine + 3-Oxopropanoate <=> beta-Alanine + Pyruvate  (inside)
   Genes: BP3157

7. L-Aspartate <=> beta-Alanine + CO2, EC 4.1.1.15, 4.1.1.11
   L-Aspartate <=> beta-Alanine + CO2  (inside)
   Genes: BP1816

8. ATP + (R)-Pantoate + beta-Alanine <=> AMP + Diphosphate + Pantothenate, EC 6.3.2.1
   ATP + (R)-Pantoate + beta-Alanine <=> Diphosphate + AMP + Pantothenate  (inside)
   Genes: BP3821

9. 4-Aminobutyraldehyde + NAD+ + H2O <=> 4-Aminobutanoate + NADH + H+, EC 1.2.1.19, 1.2.1.3
   H2O + NAD+ + 4-Aminobutyraldehyde <=> H+ + NADH + 4-Aminobutanoate  (inside)
   Genes: BP2303 or BP0465 or BP2157

10. 3-Hydroxypropanoate + CoA <=> 3-Hydroxypropionyl-CoA + H2O, EC 3.1.2.4
   3-Hydroxypropanoate + CoA <=> H2O + 3-Hydroxypropionyl-CoA  (inside)
   Genes: BP1446

11. 3-Hydroxypropionyl-CoA <=> Propenoyl-CoA + H2O, EC 4.2.1.116, 4.2.1.17
   3-Hydroxypropionyl-CoA <=> H2O + Propenoyl-CoA  (inside)
   Genes: BP0627 or BP1702 or BP0669 or BP2677 or BP3198 or BP0534 or BP3844 or BP3277 or BP0662 or BP3706

12. Electron-transferring flavoprotein + Propanoyl-CoA <=> Reduced electron-transferring flavoprotein + Propenoyl-CoA, EC 1.3.8.1
   Propanoyl-CoA + Electron-transferring flavoprotein <=> Reduced electron-transferring flavoprotein + Propenoyl-CoA  (inside)
   Genes: BP0964 or BP0310

Subsystem: beta-Alanine metabolism